Cardiolipin Biosynthesis CL(16:0/18:2(9Z,12Z)/18:2(9Z,12Z)/20:4(8Z,11Z,14Z,17Z)) (SMP0083760, PW084778)

Organism: Caenorhabditis elegans
Category: Metabolite Pathway / Metabolic

Summary:
Cardiolipin (CL) is an important component of the inner mitochondrial membrane where it constitutes about 20% of the total lipid composition. It is essential for the optimal function of numerous enzymes that are involved in mitochondrial energy metabolism (Wikipedia). Cardiolipin biosynthesis occurs mainly in the mitochondria, but there also exists an alternative synthesis route for CDP-diacylglycerol that takes place in the endoplasmic reticulum. This second route may supplement this pathway. All membrane-localized enzymes are coloured dark green in the image. First, dihydroxyacetone phosphate (or glycerone phosphate) from glycolysis is used by the cytosolic enzyme glycerol-3-phosphate dehydrogenase [NAD(+)] to synthesize sn-glycerol 3-phosphate. Second, the mitochondrial outer membrane enzyme glycerol-3-phosphate acyltransferase esterifies an acyl-group to the sn-1 position of sn-glycerol 3-phosphate to form 1-acyl-sn-glycerol 3-phosphate (lysophosphatidic acid or LPA). Third, the enzyme 1-acyl-sn-glycerol-3-phosphate acyltransferase converts LPA into phosphatidic acid (PA or 1,2-diacyl-sn-glycerol 3-phosphate) by esterifying an acyl-group to the sn-2 position of the glycerol backbone. PA is then transferred to the inner mitochondrial membrane to continue cardiolipin synthesis. Fourth, magnesium-dependent phosphatidate cytidylyltransferase catalyzes the conversion of PA into CDP-diacylglycerol. Fifth, CDP-diacylglycerol--glycerol-3-phosphate 3-phosphatidyltransferase synthesizes phosphatidylglycerophosphate (PGP). Sixth, phosphatidylglycerophosphatase and protein-tyrosine phosphatase dephosphorylates PGP to form phosphatidylglycerol (PG). Last, cardiolipin synthase catalyzes the synthesis of cardiolipin by transferring a phosphatidyl group from a second CDP-diacylglycerol to PG.

Reactions:
1. NADH + Dihydroxyacetone phosphate + Hydrogen Ion => NAD + Glycerol 3-phosphate; enzyme: Glycerol-3-phosphate dehydrogenase [NAD(+)], cytoplasmic (gpdh-2)
2. Palmityl-CoA + Glycerol 3-phosphate => Coenzyme A + LPA(16:0/0:0); enzyme: Probable glycerol-3-phosphate acyltransferase, mitochondrial (acl-6)
3. Linoleoyl-CoA + LPA(16:0/0:0) => Coenzyme A + PA(16:0/18:2(9Z,12Z)); enzyme: Putative 1-acyl-sn-glycerol-3-phosphate acyltransferase acl-1 (acl-1)
4. Transport: PA(16:0/18:2(9Z,12Z)) [Mitochondrial Outer Membrane] => PA(16:0/18:2(9Z,12Z)) [Mitochondrial Inner Membrane]
5. Cytidine triphosphate + PA(16:0/18:2(9Z,12Z)) => CDP-DG(16:0/18:2(9Z,12Z)) + Pyrophosphate; enzyme: Phosphatidate cytidylyltransferase (cdgs-1); EC 2.7.7.41
6. CDP-DG(16:0/18:2(9Z,12Z)) + Glycerol 3-phosphate => Cytidine monophosphate + PGP(16:0/18:2(9Z,12Z)); enzyme: CDP-diacylglycerol--glycerol-3-phosphate 3-phosphatidyltransferase (pgs-1); EC 2.7.8.5
7. Water + PGP(16:0/18:2(9Z,12Z)) => PG(16:0/18:2(9Z,12Z)) + Phosphate; enzyme: Uncharacterized protein (F13D11.3)
8. CDP-DG(18:2(9Z,12Z)/20:4(8Z,11Z,14Z,17Z)) + PG(16:0/18:2(9Z,12Z)) => Cytidine monophosphate + CL(16:0/18:2(9Z,12Z)/18:2(9Z,12Z)/20:4(8Z,11Z,14Z,17Z)); enzyme: Probable cardiolipin synthase (CMP-forming) (crls-1)

Linked pathways:
Glycolysis via Dihydroxyacetone phosphate

Proteins:
Probable glycerol-3-phosphate dehydrogenase 2 (gpdh-2, P34517); Probable cardiolipin synthase (CMP-forming) (crls-1, O01916); Uncharacterized protein (F13D11.3, Q19388); CDP-diacylglycerol--glycerol-3-phosphate 3-phosphatidyltransferase (pgs-1, Q9BL79); Phosphatidate cytidylyltransferase (cdgs-1, P53439); Putative 1-acyl-sn-glycerol-3-phosphate acyltransferase acl-1 (acl-1, Q93841); Probable glycerol-3-phosphate acyltransferase, mitochondrial (acl-6, Q22949)

Metabolites:
CDP-DG(16:0/18:2(9Z,12Z)); CDP-DG(18:2(9Z,12Z)/20:4(8Z,11Z,14Z,17Z)); CL(16:0/18:2(9Z,12Z)/18:2(9Z,12Z)/20:4(8Z,11Z,14Z,17Z)); Coenzyme A; Cytidine monophosphate; Cytidine triphosphate; Dihydroxyacetone phosphate; Glycerol 3-phosphate; Hydrogen Ion; LPA(16:0/0:0); Linoleoyl-CoA; NAD; NADH; PA(16:0/18:2(9Z,12Z)); PG(16:0/18:2(9Z,12Z)); PGP(16:0/18:2(9Z,12Z)); Palmityl-CoA; Phosphate; Pyrophosphate; Water

References:
PMID 22409430, PMID 28978773, PMID 26121959, PMID 7906398, PMID 9851916, PMID 24449268